Tryptophan synthesis in Listeria monocytogenes J0161
Subsystem of Listeria monocytogenes J0161 SEED model (ModelSEED/ProjectNotebooks), a genome-scale metabolic model of Listeria monocytogenes J0161. It holds 9 reactions and 8 genes.

reaction | equation | compartment | EC | gene rule | PMID
Chorismate pyruvate-lyase (amino-accepting) | L-Glutamine + Chorismate => Pyruvate + L-Glutamate + H+ + Anthranilate | cytosol | 4.1.3.27 | peg.754 and peg.755 | -
N-(5-Phospho-D-ribosyl)anthranilate:pyrophosphate | Anthranilate + PRPP => PPi + N-5-phosphoribosyl-anthranilate | cytosol | 2.4.2.18 | peg.756 | -
N-(5-Phospho-beta-D-ribosyl)anthranilate ketol-isomerase | N-5-phosphoribosyl-anthranilate <=> 1-(2-carboxyphenylamino)-1-deoxyribulose 5-phosphate | cytosol | 5.3.1.24 | peg.758 | -
1-(2-Carboxyphenylamino)-1-deoxy-D-ribulose-5-phosphate | H+ + 1-(2-carboxyphenylamino)-1-deoxyribulose 5-phosphate => H2O + CO2 + Indoleglycerol phosphate | cytosol | 4.1.1.48 | peg.757 | -
L-Serine hydro-lyase (adding indoleglycerol-phosphate) | L-Serine + Indoleglycerol phosphate <=> H2O + L-Tryptophan + Glyceraldehyde3-phosphate | cytosol | 4.2.1.20 | peg.759 and peg.760 | -
L-Serine hydro-lyase (adding indoleglycerol-phosphate) | L-Serine + indol <=> H2O + L-Tryptophan | cytosol | 4.2.1.20 | peg.759 and peg.760 | -
(1S,2R)-1-C-(indol-3-yl)glycerol 3-phosphate | Indoleglycerol phosphate <=> Glyceraldehyde3-phosphate + indol | cytosol | 4.1.2.8 | peg.759 and peg.760 | -
N-(5'-Phospho-D-ribosylformimino)-5-amino-1- | phosphoribosylformiminoaicar-phosphate <=> phosphoribulosylformimino-AICAR-phosphate | cytosol | 5.3.1.16 | peg.1598 | -
Chorismate pyruvate-lyase (amino-accepting) | NH3 + Chorismate => H2O + Pyruvate + H+ + Anthranilate | cytosol | 4.1.3.27 | peg.754 and peg.755 | -

Genes: peg.757, peg.759, peg.760, peg.754, peg.755, peg.1598, peg.756, peg.758